S79_minglc_871_04-11-2021 (andreas-wagner-uzh/community-assembly-2022): One carbon pool by folate
Organism: an organism or community that the file does not name
3 reactions.
The model file names no subsystems; reactions are grouped by the subsystem or pathway that their identifiers have in BiGG, VMH, KEGG or MetaCyc, so a group may be only a fragment of its pathway.

reaction | equation | compartment | EC | gene rule | PMID
R00941: 10-formyltetrahydrofolate:NADP+ oxidoreductase | H2O + NADP + 10-Formyltetrahydrofolate → NADPH + CO2 + H+ + Tetrahydrofolate | cytosol | - | - | -
R02573: Trimethylsulfonium:tetrahydrofolate N-methyltransferase | Tetrahydrofolate + Trimethylsulfonium ⇌ H+ + 5mthf + dms | cytosol | - | - | -
R00936: 5,6,7,8-Tetrahydrofolate:NAD+ oxidoreductase | NADH + H+ + dhf → NAD + Tetrahydrofolate | cytosol | - | - | -